KBase model GCF_000287355.1: Thiamine metabolism
Organism: secondary endosymbiont of Heteropsylla cubana
4 reactions and 1 gene.
The model file names no subsystems; reactions are grouped by the subsystem or pathway that their identifiers have in BiGG, VMH, KEGG or MetaCyc, so a group may be only a fragment of its pathway.

1. 1-Deoxy-D-xylulose-5-phosphate pyruvate-lyase (carboxylating) (rxn03909_c0), EC 2.2.1.7
   Pyruvate + H+ + Glyceraldehyde3-phosphate → CO2 + 1-deoxy-D-xylulose5-phosphate  (cytosol)
   Genes: A35E_RS00220

2. ATP:4-methyl-5-(2-hydroxyethyl)-thiazole 2-phosphotransferase (rxn03075_c0), EC 2.7.1.50
   ADP + H+ + 4-Methyl-5--2-phosphoethyl-thiazole → ATP + 4-Methyl-5--2-hydroxyethyl-thiazole  (cytosol)

3. Thiamin hydrolase (rxn01537_c0), EC 3.5.99.2
   H+ + Toxopyrimidine + 4-Methyl-5--2-hydroxyethyl-thiazole → H2O + Thiamin  (cytosol)

4. thiamin diphosphatase, extracellular (rxn09632_c0)
   2 Phosphate + 2 H+ + Thiamin → 2 H2O + TPP  (cytosol)